AGORA2 Escherichia coli TA280: Glycerophospholipid metabolism (part 2 of 2)
Organism: Escherichia coli TA280
190 reactions and 28 genes.

99. anteisoheptadecanoyl-Phosphatidylglycerophosphate phosphohydrolase, EC 3.1.3.27
   Water + Phosphatidylglycerophosphate (14-methyl-hexadecanoyl, anteiso-C17) -> Phosphatidylglycerol (14-methyl-hexadecanoyl, anteiso-C17) + hydrogenphosphate  (cytosol)
   Genes: ECNG_RS04090 or ECNG_RS09190

100. anteisoheptadecanoyl-CDPdiacylglycerol-serine O-phosphatidyltransferase, EC 2.7.8.8
   CDP-1,2-dianteisoheptadecanoylglycerol (14-methyl-hexadecanoyl, anteiso-C17) + L-serine -> CMP + proton + Phosphatidylserine (14-methyl-hexadecanoyl, anteiso-C17)  (cytosol)
   Genes: ECNG_RS16770

101. anteisoheptadecanoyl-phosphatidylserine decarboxylase, EC 4.1.1.65
   proton + Phosphatidylserine (14-methyl-hexadecanoyl, anteiso-C17) -> Carbon dioxide + Phosphatidylethanolamine (14-methyl-hexadecanoyl, anteiso-C17)  (cytosol)
   Genes: ECNG_RS00205

102. isotetradecanoyl-glycerol-3-phosphate O-acyltransferase, EC 2.3.1.15
   Glycerol 3-phosphate + proton + fa1coa,Iso-C14:0 CoA Isotetradecanoyl-CoA -> 1-isotetradecanoyl-sn-glycerol 3-phosphate (12-methyl-tridecanoyl, iso-C14) + Coenzyme A  (cytosol)
   Genes: ECNG_RS25800 or (ECNG_RS20255 and ECNG_RS07950)

103. isotetradecanoyl-1-acylglycerol-3-phosphate O-acyltransferase, EC 2.3.1.51
   1-isotetradecanoyl-sn-glycerol 3-phosphate (12-methyl-tridecanoyl, iso-C14) + fa1coa,Iso-C14:0 CoA Isotetradecanoyl-CoA -> Coenzyme A + proton + 1,2-diisotetradecanoyl-sn-glycerol 3-phosphate (12-methyl-tridecanoyl, iso-C14)  (cytosol)
   Genes: ECNG_RS20025

104. isotetradecanoyl-phosphatidate cytidylyltransferase, EC 2.7.7.41
   CTP + proton + 1,2-diisotetradecanoyl-sn-glycerol 3-phosphate (12-methyl-tridecanoyl, iso-C14) -> CDP-1,2-diisotetradecanoylglycerol (12-methyl-tridecanoyl, iso-C14) + Diphosphate  (cytosol)
   Genes: ECNG_RS02395 or ECNG_RS10050

105. isotetradecanoyl-CDPdiacylglycerolsn-glycerol-3-phosphate 3-phosphatidyltransferase, EC 2.7.8.5
   CDP-1,2-diisotetradecanoylglycerol (12-methyl-tridecanoyl, iso-C14) + Glycerol 3-phosphate -> CMP + proton + Phosphatidylglycerophosphate (12-methyltridecanoyl, iso-C14)  (cytosol)
   Genes: ECNG_RS10045 or ECNG_RS13175

106. isotetradecanoyl-Phosphatidylglycerophosphate phosphohydrolase, EC 3.1.3.27
   Water + Phosphatidylglycerophosphate (12-methyltridecanoyl, iso-C14) -> Phosphatidylglycerol (12-methyltridecanoyl, iso-C14) + hydrogenphosphate  (cytosol)
   Genes: ECNG_RS04090 or ECNG_RS09190

107. isotetradecanoyl-CDPdiacylglycerol-serine O-phosphatidyltransferase, EC 2.7.8.8
   CDP-1,2-diisotetradecanoylglycerol (12-methyl-tridecanoyl, iso-C14) + L-serine -> CMP + proton + Phosphatidylserine (12-methyl-tridecanoyl, iso-C14)  (cytosol)
   Genes: ECNG_RS16770

108. isotetradecanoyl-phosphatidylserine decarboxylase, EC 4.1.1.65
   proton + Phosphatidylserine (12-methyl-tridecanoyl, iso-C14) -> Carbon dioxide + Phosphatidylethanolamine (12-methyl-tridecanoyl, iso-C14)  (cytosol)
   Genes: ECNG_RS00205

109. isopentadecanoyl-glycerol-3-phosphate O-acyltransferase, EC 2.3.1.15
   Glycerol 3-phosphate + proton + fa3coa,Iso-C15:0 CoA Isopentadecanoyl-CoA -> 1-isopentadecanoyl-sn-glycerol 3-phosphate (13-methyl-tetradecanoyl, iso-C15) + Coenzyme A  (cytosol)
   Genes: ECNG_RS25800 or (ECNG_RS07950 and ECNG_RS20255)

110. isopentadecanoyl-1-acylglycerol-3-phosphate O-acyltransferase, EC 2.3.1.51
   1-isopentadecanoyl-sn-glycerol 3-phosphate (13-methyl-tetradecanoyl, iso-C15) + fa3coa,Iso-C15:0 CoA Isopentadecanoyl-CoA -> Coenzyme A + proton + 1,2-diisopentadecanoyl-sn-glycerol 3-phosphate (13-methyl-tetradecanoyl, iso-C15)  (cytosol)
   Genes: ECNG_RS20025

111. isopentadecanoyl-phosphatidate cytidylyltransferase, EC 2.7.7.41
   CTP + proton + 1,2-diisopentadecanoyl-sn-glycerol 3-phosphate (13-methyl-tetradecanoyl, iso-C15) -> CDP-1,2-diisopentadecanoylglycerol (13-methyl-tetradecanoyl, iso-C15) + Diphosphate  (cytosol)
   Genes: ECNG_RS10050 or ECNG_RS02395

112. isopentadecanoyl-CDPdiacylglycerolsn-glycerol-3-phosphate 3-phosphatidyltransferase, EC 2.7.8.5
   CDP-1,2-diisopentadecanoylglycerol (13-methyl-tetradecanoyl, iso-C15) + Glycerol 3-phosphate -> CMP + proton + Phosphatidylglycerophosphate (13-methyltetradecanoyl, iso-C15)  (cytosol)
   Genes: ECNG_RS10045 or ECNG_RS13175

113. isopentadecanoyl-Phosphatidylglycerophosphate phosphohydrolase, EC 3.1.3.27
   Water + Phosphatidylglycerophosphate (13-methyltetradecanoyl, iso-C15) -> Phosphatidylglycerol (13-methyltetradecanoyl, iso-C15) + hydrogenphosphate  (cytosol)
   Genes: ECNG_RS04090 or ECNG_RS09190

114. isopentadecanoyl-CDPdiacylglycerol-serine O-phosphatidyltransferase, EC 2.7.8.8
   CDP-1,2-diisopentadecanoylglycerol (13-methyl-tetradecanoyl, iso-C15) + L-serine -> CMP + proton + Phosphatidylserine (13-methyl-tetradecanoyl, iso-C15)  (cytosol)
   Genes: ECNG_RS16770

115. isopentadecanoyl-phosphatidylserine decarboxylase, EC 4.1.1.65
   proton + Phosphatidylserine (13-methyl-tetradecanoyl, iso-C15) -> Carbon dioxide + Phosphatidylethanolamine (13-methyl-tetradecanoyl, iso-C15)  (cytosol)
   Genes: ECNG_RS00205

116. isohexadecanoyl-glycerol-3-phosphate O-acyltransferase, EC 2.3.1.15
   Glycerol 3-phosphate + proton + fa6coa,Iso-C16:0 CoA Isohexadecanoyl-CoA -> 1-isohexadecanoyl-sn-glycerol 3-phosphate (14-methyl-pentadecanoyl, iso-C16) + Coenzyme A  (cytosol)
   Genes: ECNG_RS25800 or (ECNG_RS20255 and ECNG_RS07950)

117. isohexadecanoyl-1-acylglycerol-3-phosphate O-acyltransferase, EC 2.3.1.51
   1-isohexadecanoyl-sn-glycerol 3-phosphate (14-methyl-pentadecanoyl, iso-C16) + fa6coa,Iso-C16:0 CoA Isohexadecanoyl-CoA -> Coenzyme A + proton + 1,2-diisohexadecanoyl-sn-glycerol 3-phosphate (14-methyl-pentadecanoyl, iso-C16)  (cytosol)
   Genes: ECNG_RS20025

118. isohexadecanoyl-phosphatidate cytidylyltransferase, EC 2.7.7.41
   CTP + proton + 1,2-diisohexadecanoyl-sn-glycerol 3-phosphate (14-methyl-pentadecanoyl, iso-C16) -> CDP-1,2-diisohexadecanoylglycerol (14-methyl-pentadecanoyl, iso-C16) + Diphosphate  (cytosol)
   Genes: ECNG_RS02395 or ECNG_RS10050

119. isohexadecanoyl-CDPdiacylglycerolsn-glycerol-3-phosphate 3-phosphatidyltransferase, EC 2.7.8.5
   CDP-1,2-diisohexadecanoylglycerol (14-methyl-pentadecanoyl, iso-C16) + Glycerol 3-phosphate -> CMP + proton + Phosphatidylglycerophosphate (14-methylpentadecanoyl, iso-C16)  (cytosol)
   Genes: ECNG_RS10045 or ECNG_RS13175

120. isohexadecanoyl-Phosphatidylglycerophosphate phosphohydrolase, EC 3.1.3.27
   Water + Phosphatidylglycerophosphate (14-methylpentadecanoyl, iso-C16) -> Phosphatidylglycerol (14-methylpentadecanoyl, iso-C16) + hydrogenphosphate  (cytosol)
   Genes: ECNG_RS04090 or ECNG_RS09190

121. isohexadecanoyl-CDPdiacylglycerol-serine O-phosphatidyltransferase, EC 2.7.8.8
   CDP-1,2-diisohexadecanoylglycerol (14-methyl-pentadecanoyl, iso-C16) + L-serine -> CMP + proton + Phosphatidylserine (14-methyl-pentadecanoyl, iso-C16)  (cytosol)
   Genes: ECNG_RS16770

122. isohexadecanoyl-phosphatidylserine decarboxylase, EC 4.1.1.65
   proton + Phosphatidylserine (14-methyl-pentadecanoyl, iso-C16) -> Carbon dioxide + Phosphatidylethanolamine (14-methyl-pentadecanoyl, iso-C16)  (cytosol)
   Genes: ECNG_RS00205

123. isoheptadecanoyl-glycerol-3-phosphate O-acyltransferase, EC 2.3.1.15
   Glycerol 3-phosphate + fa11coa, Iso-C17:0 CoA Isoheptadecanoyl-CoA -> 1-isoheptadecanoyl-sn-glycerol 3-phosphate (15-methyl-hexadecanoyl, iso-C17) + Coenzyme A  (cytosol)
   Genes: ECNG_RS25800 or (ECNG_RS07950 and ECNG_RS20255)

124. isoheptadecanoyl-1-acylglycerol-3-phosphate O-acyltransferase, EC 2.3.1.51
   1-isoheptadecanoyl-sn-glycerol 3-phosphate (15-methyl-hexadecanoyl, iso-C17) + fa11coa, Iso-C17:0 CoA Isoheptadecanoyl-CoA -> Coenzyme A + 1,2-diisoheptadecanoyl-sn-glycerol 3-phosphate (15-methyl-hexadecanoyl, iso-C17)  (cytosol)
   Genes: ECNG_RS20025

125. isoheptadecanoyl-phosphatidate cytidylyltransferase, EC 2.7.7.41
   CTP + proton + 1,2-diisoheptadecanoyl-sn-glycerol 3-phosphate (15-methyl-hexadecanoyl, iso-C17) -> CDP-1,2-diisoheptadecanoylglycerol (15-methyl-hexadecanoyl, iso-C17) + Diphosphate  (cytosol)
   Genes: ECNG_RS02395 or ECNG_RS10050

126. isoheptadecanoyl-CDPdiacylglycerolsn-glycerol-3-phosphate 3-phosphatidyltransferase, EC 2.7.8.5
   CDP-1,2-diisoheptadecanoylglycerol (15-methyl-hexadecanoyl, iso-C17) + Glycerol 3-phosphate -> CMP + proton + Phosphatidylglycerophosphate (15-methyl-hexadecanoyl, iso-C17)  (cytosol)
   Genes: ECNG_RS10045 or ECNG_RS13175

127. isoheptadecanoyl-Phosphatidylglycerophosphate phosphohydrolase, EC 3.1.3.27
   Water + Phosphatidylglycerophosphate (15-methyl-hexadecanoyl, iso-C17) -> Phosphatidylglycerol (15-methyl-hexadecanoyl, iso-C17) + hydrogenphosphate  (cytosol)
   Genes: ECNG_RS04090 or ECNG_RS09190

128. isoheptadecanoyl-CDPdiacylglycerol-serine O-phosphatidyltransferase, EC 2.7.8.8
   CDP-1,2-diisoheptadecanoylglycerol (15-methyl-hexadecanoyl, iso-C17) + L-serine -> CMP + proton + Phosphatidylserine (15-methyl-hexadecanoyl, iso-C17)  (cytosol)
   Genes: ECNG_RS16770

129. isoheptadecanoyl-phosphatidylserine decarboxylase, EC 4.1.1.65
   proton + Phosphatidylserine (15-methyl-hexadecanoyl, iso-C17) -> Carbon dioxide + Phosphatidylethanolamine (15-methyl-hexadecanoyl, iso-C17)  (cytosol)
   Genes: ECNG_RS00205

130. glycerol-3-phosphate cytidylyltransferase, EC 2.7.7.39
   CTP + Glycerol 3-phosphate + proton -> CDPglycerol + Diphosphate  (cytosol)
   Genes: ECNG_RS03120

131. Glycerol-3-Phosphate Dehydrogenase (NAD), EC 1.1.1.94
   Glycerol 3-phosphate + Nicotinamide adenine dinucleotide <-> Dihydroxyacetone phosphate + proton + Nicotinamide adenine dinucleotide - reduced  (cytosol)
   Genes: ECNG_RS23205

132. glycerol-3-phosphate dehydrogenase (NADP), EC 1.1.1.94
   Glycerol 3-phosphate + Nicotinamide adenine dinucleotide phosphate -> Dihydroxyacetone phosphate + proton + Nicotinamide adenine dinucleotide phosphate - reduced  (cytosol)
   Genes: ECNG_RS23205

133. glycerol-3-phosphate dehydrogenase (ubiquinone-8), EC 1.1.99.5
   Glycerol 3-phosphate + Ubiquinone-8 -> Dihydroxyacetone phosphate + Ubiquinol-8  (cytosol)
   Genes: ECNG_RS22090 or (ECNG_RS15115 and ECNG_RS15120)

134. glycerol-3-phosphate dehydrogenase (menaquinone-8), EC 1.1.99.5
   Glycerol 3-phosphate + Menaquinone 8 -> Dihydroxyacetone phosphate + Menaquinol 8  (cytosol)
   Genes: ECNG_RS22090 or (ECNG_RS15115 and ECNG_RS15120)

135. glycerol-3-phosphate dehydrogenase (demethylmenaquinone-8), EC 1.1.99.5
   2-Demethylmenaquinone 8 + Glycerol 3-phosphate -> 2-Demethylmenaquinol 8 + Dihydroxyacetone phosphate  (cytosol)
   Genes: ECNG_RS22090 or (ECNG_RS15115 and ECNG_RS15120)

136. glycerol 3 phosphate dehydrogenase FAD irreversible
   Flavin adenine dinucleotide oxidized + Glycerol 3-phosphate -> Dihydroxyacetone phosphate + Flavin adenine dinucleotide reduced  (cytosol)
   Genes: ECNG_RS15120 or ECNG_RS22090 or ECNG_RS15115

137. Phosphatidylserine syntase (n-C14:0), EC 2.7.8.8
   CDP-1,2-ditetradecanoylglycerol + L-serine -> CMP + proton + phosphatidylserine (ditetradecanoyl, n-C14:0)  (cytosol)
   Genes: ECNG_RS16770

138. Phosphatidylserine decarboxylase (n-C14:0), EC 4.1.1.65
   proton + phosphatidylserine (ditetradecanoyl, n-C14:0) -> Carbon dioxide + phosphatidylethanolamine (ditetradecanoyl, n-C14:0)  (cytosol)
   Genes: ECNG_RS00205

139. 6-carboxyhexanoate-CoA ligase, EC 6.2.1.14
   ATP + Coenzyme A + Pimelate -> AMP + Pimeloyl-CoA + Diphosphate  (cytosol)

140. diacylglycerol kinase (n-C12:0), EC 2.7.1.107
   1,2-Diacyl-sn-glycerol (didodecanoyl, n-C12:0) + ATP -> ADP + proton + 1,2-didodecanoyl-sn-glycerol 3-phosphate  (cytosol)
   Genes: ECNG_RS25805

141. diacylglycerol kinase (n-C14:0), EC 2.7.1.107
   1,2-Diacyl-sn-glycerol (ditetradecanoyl, n-C14:0) + ATP -> ADP + proton + 1,2-ditetradecanoyl-sn-glycerol 3-phosphate  (cytosol)
   Genes: ECNG_RS25805

142. diacylglycerol kinase (n-C14:1), EC 2.7.1.107
   1,2-Diacyl-sn-glycerol (ditetradec-7-enoyl, n-C14:1) + ATP -> ADP + proton + 1,2-ditetradec-7-enoyl-sn-glycerol 3-phosphate  (cytosol)
   Genes: ECNG_RS25805

143. diacylglycerol kinase (n-C16:0), EC 2.7.1.107
   1,2-Diacyl-sn-glycerol (dihexadecanoyl, n-C16:0) + ATP -> ADP + proton + 1,2-dihexadecanoyl-sn-glycerol 3-phosphate  (cytosol)
   Genes: ECNG_RS25805

144. diacylglycerol kinase (n-C16:1), EC 2.7.1.107
   1,2-Diacyl-sn-glycerol (dihexadec-9-enoyl, n-C16:1) + ATP -> ADP + proton + 1,2-dihexadec-9-enoyl-sn-glycerol 3-phosphate  (cytosol)
   Genes: ECNG_RS25805

145. diacylglycerol kinase (n-C18:0), EC 2.7.1.107
   1,2-Diacyl-sn-glycerol (dioctadecanoyl, n-C18:0) + ATP -> ADP + proton + 1,2-dioctadecanoyl-sn-glycerol 3-phosphate  (cytosol)
   Genes: ECNG_RS25805

146. diacylglycerol kinase (n-C18:1), EC 2.7.1.107
   1,2-Diacyl-sn-glycerol (dioctadec-11-enoyl, n-C18:1) + ATP -> ADP + proton + 1,2-dioctadec-11-enoyl-sn-glycerol 3-phosphate  (cytosol)
   Genes: ECNG_RS25805

147. Glycerophosphodiester Phosphodiesterase (Glycerophosphocholine), EC 3.1.4.2, 3.1.4.46
   sn-Glycero-3-phosphocholine + Water -> Choline + Glycerol 3-phosphate + proton  (cytosol)
   Genes: ECNG_RS22220 or ECNG_RS15105

148. anteisoheptadecanoyl-Diacylglycerol kinase, EC 2.7.1.107
   1,2-Dianteisoheptadecanoyl-sn-glycerol + ATP -> ADP + proton + 1,2-dianteisoheptadecanoyl-sn-glycerol 3-phosphate (14-methyl-hexadecanoyl, anteiso-C17)  (cytosol)
   Genes: ECNG_RS25805

149. anteisopentadecanoyl-Diacylglycerol kinase, EC 2.7.1.107
   1,2-Dianteisopentadecanoyl-sn-glycerol + ATP -> ADP + proton + 1,2-dianteisopentadecanoyl-sn-glycerol 3-phosphate (12-methyl-tetradecanoyl, anteiso-C15)  (cytosol)
   Genes: ECNG_RS25805

150. isoheptadecanoyl-Diacylglycerol kinase, EC 2.7.1.107
   1,2-Diisoheptadecanoyl-sn-glycerol + ATP -> ADP + proton + 1,2-diisoheptadecanoyl-sn-glycerol 3-phosphate (15-methyl-hexadecanoyl, iso-C17)  (cytosol)
   Genes: ECNG_RS25805

151. isohexadecanoyl-Diacylglycerol kinase, EC 2.7.1.107
   1,2-Diisohexadecanoyl-sn-glycerol + ATP -> ADP + proton + 1,2-diisohexadecanoyl-sn-glycerol 3-phosphate (14-methyl-pentadecanoyl, iso-C16)  (cytosol)
   Genes: ECNG_RS25805

152. isopentadecanoyl-Diacylglycerol kinase, EC 2.7.1.107
   1,2-Diisopentadecanoyl-sn-glycerol + ATP -> ADP + proton + 1,2-diisopentadecanoyl-sn-glycerol 3-phosphate (13-methyl-tetradecanoyl, iso-C15)  (cytosol)
   Genes: ECNG_RS25805

153. isotetradecanoyl-Diacylglycerol kinase, EC 2.7.1.107
   1,2-Diisotetradecanoyl-sn-glycerol + ATP -> ADP + proton + 1,2-diisotetradecanoyl-sn-glycerol 3-phosphate (12-methyl-tridecanoyl, iso-C14)  (cytosol)
   Genes: ECNG_RS25805

154. Lysophospholipase L1 (2-acylglycerophosphoethanolamine, n-C12:0), EC 3.1.1.5
   1-Acyl-sn-glycero-3-phosphoethanolamine (n-C12:0) + Water -> laurate + sn-Glycero-3-phosphoethanolamine + proton  (cytosol)
   Genes: ECNG_RS24450

155. Glycerophosphodiester phosphodiesterase (Glycerophosphoethanolamine), EC 3.1.4.46
   sn-Glycero-3-phosphoethanolamine + Water -> Ethanolamine + Glycerol 3-phosphate + proton  (cytosol)
   Genes: ECNG_RS22220 or ECNG_RS15105

156. Lysophospholipase L1 (2-acylglycerophosphoethanolamine, n-C14:0), EC 3.1.1.5
   1-Acyl-sn-glycero-3-phosphoethanolamine (n-C14:0) + Water -> sn-Glycero-3-phosphoethanolamine + proton + tetradecanoate (n-C14:0)  (cytosol)
   Genes: ECNG_RS24450

157. Lysophospholipase L1 (2-acylglycerophosphoethanolamine, n-C14:1), EC 3.1.1.5
   1-Acyl-sn-glycero-3-phosphoethanolamine (n-C14:1) + Water -> sn-Glycero-3-phosphoethanolamine + proton + tetradecenoate (n-C14:1)  (cytosol)
   Genes: ECNG_RS24450

158. Lysophospholipase L1 (2-acylglycerophosphoethanolamine, n-C16:0), EC 3.1.1.5
   1-Acyl-sn-glycero-3-phosphoethanolamine (n-C16:0) + Water -> sn-Glycero-3-phosphoethanolamine + proton + Hexadecanoate (n-C16:0)  (cytosol)
   Genes: ECNG_RS24450

159. Lysophospholipase L1 (2-acylglycerophosphoethanolamine, n-C16:1), EC 3.1.1.5
   1-Acyl-sn-glycero-3-phosphoethanolamine (n-C16:1) + Water -> sn-Glycero-3-phosphoethanolamine + proton + Hexadecenoate (n-C16:1)  (cytosol)
   Genes: ECNG_RS24450

160. Lysophospholipase L1 (2-acylglycerophosphoethanolamine, n-C18:0), EC 3.1.1.5
   1-Acyl-sn-glycero-3-phosphoethanolamine (n-C18:0) + Water -> sn-Glycero-3-phosphoethanolamine + proton + octadecanoate (n-C18:0)  (cytosol)
   Genes: ECNG_RS24450

161. Lysophospholipase L1 (2-acylglycerophosphoethanolamine, n-C18:1), EC 3.1.1.5
   1-Acyl-sn-glycero-3-phosphoethanolamine (n-C18:1) + Water -> sn-Glycero-3-phosphoethanolamine + proton + octadecenoate (n-C18:1)  (cytosol)
   Genes: ECNG_RS24450

162. Lysophospholipase L1 (2-acylglycerophosphoglycerol, n-C12:0), EC 3.1.1.5
   1-Acyl-sn-glycero-3-phosphoglycerol (n-C12:0) + Water -> laurate + Glycerophosphoglycerol + proton  (cytosol)
   Genes: ECNG_RS24450

163. Glycerophosphodiester phosphodiesterase (Glycerophosphoglycerol), EC 3.1.4.46
   Glycerophosphoglycerol + Water -> Glycerol 3-phosphate + Glycerol + proton  (cytosol)
   Genes: ECNG_RS22220 or ECNG_RS15105

164. Lysophospholipase L1 (2-acylglycerophosphoglycerol, n-C14:0), EC 3.1.1.5
   1-Acyl-sn-glycero-3-phosphoglycerol (n-C14:0) + Water -> Glycerophosphoglycerol + proton + tetradecanoate (n-C14:0)  (cytosol)
   Genes: ECNG_RS24450

165. Lysophospholipase L1 (2-acylglycerophosphoglycerol, n-C14:1), EC 3.1.1.5
   1-Acyl-sn-glycero-3-phosphoglycerol (n-C14:1) + Water -> Glycerophosphoglycerol + proton + tetradecenoate (n-C14:1)  (cytosol)
   Genes: ECNG_RS24450

166. Lysophospholipase L1 (2-acylglycerophosphoglycerol, n-C16:0), EC 3.1.1.5
   1-Acyl-sn-glycero-3-phosphoglycerol (n-C16:0) + Water -> Glycerophosphoglycerol + proton + Hexadecanoate (n-C16:0)  (cytosol)
   Genes: ECNG_RS24450

167. Lysophospholipase L1 (2-acylglycerophosphoglycerol, n-C16:1), EC 3.1.1.5
   1-Acyl-sn-glycero-3-phosphoglycerol (n-C16:1) + Water -> Glycerophosphoglycerol + proton + Hexadecenoate (n-C16:1)  (cytosol)
   Genes: ECNG_RS24450

168. Lysophospholipase L1 (2-acylglycerophosphoglycerol, n-C18:0), EC 3.1.1.5
   1-Acyl-sn-glycero-3-phosphoglycerol (n-C18:0) + Water -> Glycerophosphoglycerol + proton + octadecanoate (n-C18:0)  (cytosol)
   Genes: ECNG_RS24450

169. Lysophospholipase L1 (2-acylglycerophosphoglycerol, n-C18:1), EC 3.1.1.5
   1-Acyl-sn-glycero-3-phosphoglycerol (n-C18:1) + Water -> Glycerophosphoglycerol + proton + octadecenoate (n-C18:1)  (cytosol)
   Genes: ECNG_RS24450

170. Lysophospholipase L2 (2-acylglycerophosphotidate, n-C12:0), EC 3.1.1.5
   2-dodecanoyl-sn-glycerol 3-phosphate + Water -> laurate + Glycerol 3-phosphate + 2 proton  (cytosol)
   Genes: ECNG_RS24450

171. Lysophospholipase L2 (2-acylglycerophosphotidate, n-C14:0), EC 3.1.1.5
   2-tetradecanoyl-sn-glycerol 3-phosphate + Water -> Glycerol 3-phosphate + 2 proton + tetradecanoate (n-C14:0)  (cytosol)
   Genes: ECNG_RS24450

172. Lysophospholipase L2 (2-acylglycerophosphotidate, n-C14:1), EC 3.1.1.5
   2-tetradec-7-enoyl-sn-glycerol 3-phosphate + Water -> Glycerol 3-phosphate + 2 proton + tetradecenoate (n-C14:1)  (cytosol)
   Genes: ECNG_RS24450

173. Lysophospholipase L2 (2-acylglycerophosphotidate, n-C16:0), EC 3.1.1.5
   2-hexadecanoyl-sn-glycerol 3-phosphate + Water -> Glycerol 3-phosphate + 2 proton + Hexadecanoate (n-C16:0)  (cytosol)
   Genes: ECNG_RS24450

174. Lysophospholipase L2 (2-acylglycerophosphotidate, n-C16:1), EC 3.1.1.5
   2-hexadec-9-enoyl-sn-glycerol 3-phosphate + Water -> Glycerol 3-phosphate + 2 proton + Hexadecenoate (n-C16:1)  (cytosol)
   Genes: ECNG_RS24450

175. Lysophospholipase L2 (2-acylglycerophosphotidate, n-C18:0), EC 3.1.1.5
   2-octadecanoyl-sn-glycerol 3-phosphate + Water -> Glycerol 3-phosphate + 2 proton + octadecanoate (n-C18:0)  (cytosol)
   Genes: ECNG_RS24450

176. Lysophospholipase L2 (2-acylglycerophosphotidate, n-C18:1), EC 3.1.1.5
   2-octadec-11-enoyl-sn-glycerol 3-phosphate + Water -> Glycerol 3-phosphate + 2 proton + octadecenoate (n-C18:1)  (cytosol)
   Genes: ECNG_RS24450

177. Lysophospholipase L2 (2-acylglycerophosphoethanolamine, n-C12:0), EC 3.1.1.5
   2-Acyl-sn-glycero-3-phosphoethanolamine (n-C12:0) + Water -> laurate + sn-Glycero-3-phosphoethanolamine + proton  (cytosol)
   Genes: ECNG_RS24450

178. Lysophospholipase L2 (2-acylglycerophosphoethanolamine, n-C14:0), EC 3.1.1.5
   2-Acyl-sn-glycero-3-phosphoethanolamine (n-C14:0) + Water -> sn-Glycero-3-phosphoethanolamine + proton + tetradecanoate (n-C14:0)  (cytosol)
   Genes: ECNG_RS24450

179. Lysophospholipase L2 (2-acylglycerophosphoethanolamine, n-C14:1), EC 3.1.1.5
   2-Acyl-sn-glycero-3-phosphoethanolamine (n-C14:1) + Water -> sn-Glycero-3-phosphoethanolamine + proton + tetradecenoate (n-C14:1)  (cytosol)
   Genes: ECNG_RS24450

180. Lysophospholipase L2 (2-acylglycerophosphoethanolamine, n-C16:0), EC 3.1.1.5
   2-Acyl-sn-glycero-3-phosphoethanolamine (n-C16:0) + Water -> sn-Glycero-3-phosphoethanolamine + proton + Hexadecanoate (n-C16:0)  (cytosol)
   Genes: ECNG_RS24450

181. Lysophospholipase L2 (2-acylglycerophosphoethanolamine, n-C16:1), EC 3.1.1.5
   2-Acyl-sn-glycero-3-phosphoethanolamine (n-C16:1) + Water -> sn-Glycero-3-phosphoethanolamine + proton + Hexadecenoate (n-C16:1)  (cytosol)
   Genes: ECNG_RS24450

182. Lysophospholipase L2 (2-acylglycerophosphoethanolamine, n-C18:0), EC 3.1.1.5
   2-Acyl-sn-glycero-3-phosphoethanolamine (n-C18:0) + Water -> sn-Glycero-3-phosphoethanolamine + proton + octadecanoate (n-C18:0)  (cytosol)
   Genes: ECNG_RS24450

183. Lysophospholipase L2 (2-acylglycerophosphoethanolamine, n-C18:1), EC 3.1.1.5
   2-Acyl-sn-glycero-3-phosphoethanolamine (n-C18:1) + Water -> sn-Glycero-3-phosphoethanolamine + proton + octadecenoate (n-C18:1)  (cytosol)
   Genes: ECNG_RS24450

184. Lysophospholipase L2 (2-acylglycerophosphoglycerol, n-C12:0), EC 3.1.1.5
   2-Acyl-sn-glycero-3-phosphoglycerol (n-C12:0) + Water -> laurate + Glycerophosphoglycerol + proton  (cytosol)
   Genes: ECNG_RS24450

185. Lysophospholipase L2 (2-acylglycerophosphoglycerol, n-C14:0), EC 3.1.1.5
   2-Acyl-sn-glycero-3-phosphoglycerol (n-C14:0) + Water -> Glycerophosphoglycerol + proton + tetradecanoate (n-C14:0)  (cytosol)
   Genes: ECNG_RS24450

186. Lysophospholipase L2 (2-acylglycerophosphoglycerol, n-C14:1), EC 3.1.1.5
   2-Acyl-sn-glycero-3-phosphoglycerol (n-C14:1) + Water -> Glycerophosphoglycerol + proton + tetradecenoate (n-C14:1)  (cytosol)
   Genes: ECNG_RS24450

187. Lysophospholipase L2 (2-acylglycerophosphoglycerol, n-C16:0), EC 3.1.1.5
   2-Acyl-sn-glycero-3-phosphoglycerol (n-C16:0) + Water -> Glycerophosphoglycerol + proton + Hexadecanoate (n-C16:0)  (cytosol)
   Genes: ECNG_RS24450

188. Lysophospholipase L2 (2-acylglycerophosphoglycerol, n-C16:1), EC 3.1.1.5
   2-Acyl-sn-glycero-3-phosphoglycerol (n-C16:1) + Water -> Glycerophosphoglycerol + proton + Hexadecenoate (n-C16:1)  (cytosol)
   Genes: ECNG_RS24450

189. Lysophospholipase L2 (2-acylglycerophosphoglycerol, n-C18:0), EC 3.1.1.5
   2-Acyl-sn-glycero-3-phosphoglycerol (n-C18:0) + Water -> Glycerophosphoglycerol + proton + octadecanoate (n-C18:0)  (cytosol)
   Genes: ECNG_RS24450

190. Lysophospholipase L2 (2-acylglycerophosphoglycerol, n-C18:1), EC 3.1.1.5
   2-Acyl-sn-glycero-3-phosphoglycerol (n-C18:1) + Water -> Glycerophosphoglycerol + proton + octadecenoate (n-C18:1)  (cytosol)
   Genes: ECNG_RS24450